One subsystem of B3R18 (sirno/niche_expansion_data), a genome-scale metabolic model of an organism or community that the file does not name: 22 reactions and 21 genes.
The model file names no subsystems; reactions are grouped by the subsystem or pathway that their identifiers have in BiGG, VMH, KEGG or MetaCyc, so a group may be only a fragment of its pathway.

1. Adenylosuccinate synthase, EC 6.3.4.4
   L-Aspartate + GTP + IMP => N6-(1,2-Dicarboxyethyl)-AMP + GDP + 2 H+ + Phosphate  (cytosol)
   Genes: SEED_fig_6666666_289155_peg_2175

2. Adenylsuccinate lyase, EC 4.3.2.2
   N6-(1,2-Dicarboxyethyl)-AMP <=> AMP + Fumarate  (cytosol)
   Genes: SEED_fig_6666666_289155_peg_2679

3. Adenylosuccinate lyase, EC 4.3.2.2
   (S)-2-[5-Amino-1-(5-phospho-D-ribosyl)imidazole-4-carboxamido]succinate <=> 5-Amino-1-(5-Phospho-D-ribosyl)imidazole-4-carboxamide + Fumarate  (cytosol)
   Genes: SEED_fig_6666666_289155_peg_2679

4. Phosphoribosylaminoimidazolecarboxamide formyltransferase, EC 2.1.2.3
   10-Formyltetrahydrofolate + 5-Amino-1-(5-Phospho-D-ribosyl)imidazole-4-carboxamide <=> 5-Formamido-1-(5-phospho-D-ribosyl)imidazole-4-carboxamide + 5,6,7,8-Tetrahydrofolate  (cytosol)
   Genes: SEED_fig_6666666_289155_peg_1488

5. IMP cyclohydrolase, EC 3.5.4.10
   H2O + IMP <=> 5-Formamido-1-(5-phospho-D-ribosyl)imidazole-4-carboxamide  (cytosol)
   Genes: SEED_fig_6666666_289155_peg_1488

6. Phosphoribosylglycinamide formyltransferase, EC 2.1.2.2
   10-Formyltetrahydrofolate + N1-(5-Phospho-D-ribosyl)glycinamide <=> N2-Formyl-N1-(5-phospho-D-ribosyl)glycinamide + H+ + 5,6,7,8-Tetrahydrofolate  (cytosol)
   Genes: SEED_fig_6666666_289155_peg_1075

7. Phosphoribosylformylglycinamidine synthase, EC 6.3.5.3
   ATP + N2-Formyl-N1-(5-phospho-D-ribosyl)glycinamide + L-Glutamine + H2O => ADP + 2-(Formamido)-N1-(5-phospho-D-ribosyl)acetamidine + L-Glutamate + H+ + Phosphate  (cytosol)
   Genes: SEED_fig_6666666_289155_peg_2726

8. Phosphoribosylaminoimidazole synthase, EC 6.3.3.1
   ATP + 2-(Formamido)-N1-(5-phospho-D-ribosyl)acetamidine => ADP + 5-amino-1-(5-phospho-D-ribosyl)imidazole + 2 H+ + Phosphate  (cytosol)
   Genes: SEED_fig_6666666_289155_peg_3799 or SEED_fig_6666666_289155_peg_899

9. Aspartate carbamoyltransferase, EC 2.1.3.2
   L-Aspartate + Carbamoyl phosphate => N-Carbamoyl-L-aspartate + H+ + Phosphate  (cytosol)
   Genes: SEED_fig_6666666_289155_peg_3629

10. Dihydroorotase, EC 3.5.2.3
   (S)-Dihydroorotate + H2O <=> N-Carbamoyl-L-aspartate + H+  (cytosol)
   Genes: SEED_fig_6666666_289155_peg_3282 or SEED_fig_6666666_289155_peg_491

11. CTP synthase (glutamine), EC 6.3.4.2
   ATP + L-Glutamine + H2O + UTP => ADP + CTP + L-Glutamate + 2 H+ + Phosphate  (cytosol)
   Genes: SEED_fig_6666666_289155_peg_3677

12. Dihydoorotic acid dehydrogenase (quinone8)
   (S)-Dihydroorotate + Ubiquinone-8 => Orotate + Ubiquinol-8  (cytosol)
   Genes: SEED_fig_6666666_289155_peg_3858

13. Orotate phosphoribosyltransferase, EC 2.4.2.10
   Orotidine 5'-phosphate + Diphosphate <=> Orotate + 5-Phospho-alpha-D-ribose 1-diphosphate  (cytosol)
   Genes: SEED_fig_6666666_289155_peg_3034

14. Glutamine phosphoribosyldiphosphate amidotransferase, EC 2.4.2.14
   L-Glutamine + H2O + 5-Phospho-alpha-D-ribose 1-diphosphate => L-Glutamate + Diphosphate + 5-Phospho-beta-D-ribosylamine  (cytosol)
   Genes: SEED_fig_6666666_289155_peg_1078

15. Phosphoribosylglycinamide synthase, EC 6.3.4.13
   ATP + Glycine + 5-Phospho-beta-D-ribosylamine <=> ADP + N1-(5-Phospho-D-ribosyl)glycinamide + H+ + Phosphate  (cytosol)
   Genes: SEED_fig_6666666_289155_peg_899

16. Dihydroorotic acid (menaquinone-8)
   (S)-Dihydroorotate + Menaquinone 8 => Menaquinol 8 + Orotate  (cytosol)
   Genes: SEED_fig_6666666_289155_peg_3858

17. Dihydoorotic acid dehydrogenase  irreversible, EC 1.3.99.11
   (S)-Dihydroorotate + O2 => Hydrogen peroxide + Orotate  (cytosol)
   Genes: SEED_fig_6666666_289155_peg_3858

18. IMP dehydrogenase, EC 1.1.1.205
   H2O + IMP + Nicotinamide adenine dinucleotide => H+ + Nicotinamide adenine dinucleotide - reduced + Xanthosine 5'-phosphate  (cytosol)
   Genes: SEED_fig_6666666_289155_peg_2357 or SEED_fig_6666666_289155_peg_3867 or SEED_fig_6666666_289155_peg_622

19. GMP synthase, EC 6.3.5.2
   ATP + L-Glutamine + H2O + Xanthosine 5'-phosphate => AMP + L-Glutamate + GMP + 2 H+ + Diphosphate  (cytosol)
   Genes: SEED_fig_6666666_289155_peg_3691

20. Guanylate kinase  GMPdATP, EC 2.7.4.8
   DATP + GMP <=> DADP + GDP  (cytosol)
   Genes: SEED_fig_6666666_289155_peg_733

21. Orotidine-5'-phosphate decarboxylase, EC 4.1.1.23
   H+ + Orotidine 5'-phosphate => CO2 + UMP  (cytosol)
   Genes: SEED_fig_6666666_289155_peg_3805

22. Phosphoribosylaminoimidazolesuccinocarboxamide synthase, EC 6.3.2.6
   5-amino-1-(5-phospho-D-ribosyl)imidazole-4-carboxylate + L-Aspartate + ATP => (S)-2-[5-Amino-1-(5-phospho-D-ribosyl)imidazole-4-carboxamido]succinate + ADP + H+ + Phosphate  (cytosol)
   Genes: SEED_fig_6666666_289155_peg_2355

Genes: SEED_fig_6666666_289155_peg_2679, SEED_fig_6666666_289155_peg_2175, SEED_fig_6666666_289155_peg_1488, SEED_fig_6666666_289155_peg_3629, SEED_fig_6666666_289155_peg_3677, SEED_fig_6666666_289155_peg_3858, SEED_fig_6666666_289155_peg_3282, SEED_fig_6666666_289155_peg_491, SEED_fig_6666666_289155_peg_1075, SEED_fig_6666666_289155_peg_733, SEED_fig_6666666_289155_peg_1078, SEED_fig_6666666_289155_peg_3691, SEED_fig_6666666_289155_peg_2357, SEED_fig_6666666_289155_peg_3867, SEED_fig_6666666_289155_peg_622, SEED_fig_6666666_289155_peg_3805, SEED_fig_6666666_289155_peg_3034, SEED_fig_6666666_289155_peg_899, SEED_fig_6666666_289155_peg_3799, SEED_fig_6666666_289155_peg_2355, SEED_fig_6666666_289155_peg_2726

Subsystem: Purine and Pyrimidine Biosynthesis